One subsystem of KBase model GCF_000014345.1, a genome-scale metabolic model of Rickettsia canadensis str. McKiel: 3 reactions and 1 gene.
The model file names no subsystems; reactions are grouped by the subsystem or pathway that their identifiers have in BiGG, VMH, KEGG or MetaCyc, so a group may be only a fragment of its pathway.

1. Protocatechuate:oxygen 3,4-oxidoreductase (decyclizing), EC 1.13.11.3
   O2 + Protocatechuate => 2 H+ + 3-Carboxy-cis,cis-muconate  (cytosol)
   Genes: A1E_RS03050
   KEGG R01631

2. 4-hydroxybenzoate,NADPH:oxygen oxidoreductase (3-hydroxylating), EC 1.14.13.2, 1.14.13.33
   H2O + NADP + Protocatechuate => NADPH + O2 + H+ + 4-Hydroxybenzoate  (cytosol)
   KEGG R01298

3. 3,4-dihydroxybenzoate carboxy-lyase (catechol-forming), EC 4.1.1.63
   H+ + Protocatechuate => CO2 + Catechol  (cytosol)
   KEGG R00822

Subsystem: Benzoate degradation